Heme synthesis in Clostridiales sp. 1_7_47FAA
Subsystem of AGORA 1.03 Clostridiales sp. 1_7_47FAA, a genome-scale metabolic model of Clostridiales sp. 1_7_47FAA. It holds 5 reactions and 3 genes.

1. Coproporphyrinogen Oxidase (O2 Required) (CPPPGO), EC 1.3.3.3
   Coproporphyrinogen III + 2 proton + O2 → 2 carbon dioxide + 2 Water + Protoporphyrinogen IX  (cytosol)
   Genes: 457421.5.peg.3176

2. glutamate-1-semialdehyde aminotransferase (G1SAT), EC 5.4.3.8
   L-Glutamate 1-semialdehyde ⇌ 5-Amino-4-oxopentanoate  (cytosol)

3. Porphobilinogen Synthase (PPBNGS), EC 4.2.1.24
   2 5-Amino-4-oxopentanoate → 2 Water + proton + Porphobilinogen  (cytosol)

4. Hydroxymethylbilane Synthase (HMBS), EC 2.5.1.61, 4.3.1.8
   Water + 4 Porphobilinogen → Hydroxymethylbilane + 4 Ammonium  (cytosol)
   Genes: 457421.5.peg.5359

5. Uroporphyrinogen-Iii Synthase (UPP3S), EC 4.2.1.75
   Hydroxymethylbilane → Water + Uroporphyrinogen III  (cytosol)
   Genes: 457421.5.peg.5358

Genes: 457421.5.peg.3176, 457421.5.peg.5359, 457421.5.peg.5358